PlantCoreMetabolism v2.0.0 (cropsinsilico/tissue-specific-FBA-models): superpathwayofglyoxylatecycle
Organism: an organism or community that the file does not name
9 reactions.

1. FUMHYDR-RXN:Fumarate hydratase, EC 4.2.1.2
   H2O + Fumarate <-> L-Malate  (cytoplasm)

2. MALATE-DEH-RXN:Malate dehydrogenase, EC 1.1.1.37
   L-Malate + NAD <-> OXALACETIC_ACID + H+ + NADH  (cytoplasm)

3. PEPCARBOXYKIN-RXN:Phosphoenolpyruvate carboxykinase (ATP), EC 4.1.1.49
   0.35 aATP + 0.15 H+ + OXALACETIC_ACID + 0.65 ATP -> 0.5 ADP + 0.5 aADP + PHOSPHO-ENOL-PYRUVATE + CARBON-DIOXIDE  (cytoplasm)

4. SUCCINATE-DEHYDROGENASE-UBIQUINONE-RXN:Succinate dehydrogenase (ubiquinone), EC 1.3.5.1
   Succinate [mitochondrion] + UBIQUINONE [mitochondrion innermembrane interacting with cristal space] -> UBIQUINOL [mitochondrion innermembrane interacting with cristal space] + Fumarate [mitochondrion]

5. FUMHYDR-RXN:Fumarate hydratase, EC 4.2.1.2
   H2O + Fumarate <-> L-Malate  (mitochondrion)

6. MALATE-DEH-RXN:Malate dehydrogenase, EC 1.1.1.37
   L-Malate + NAD <-> H+ + NADH + OXALACETIC_ACID  (mitochondrion)

7. MALATE-DEH-RXN:Malate dehydrogenase, EC 1.1.1.37
   NAD + L-Malate <-> NADH + H+ + OXALACETIC_ACID  (plastid)

8. MALATE-DEH-RXN:Malate dehydrogenase, EC 1.1.1.37
   L-Malate + NAD <-> OXALACETIC_ACID + NADH + H+  (peroxisome)

9. SUCCINATE-DEHYDROGENASE-UBIQUINONE-RXN:Succinate dehydrogenase (ubiquinone), EC 1.3.5.1
   UBIQUINONE [mitochondrion innermembrane interacting with inter membrane space] + Succinate [mitochondrion] -> Fumarate [mitochondrion] + UBIQUINOL [mitochondrion innermembrane interacting with inter membrane space]